Path2Models BMID000000141894: Ascorbate and aldarate metabolism
Organism: Clostridium difficile (strain R20291)
9 reactions and 11 genes.
The model assigns no subsystems; reactions are grouped by the KEGG pathway of their KEGG reaction, so a group may be only a fragment of its pathway. Arrows are two-way because the pipeline did not curate directions.

- D-xylulose 5-phosphate(2-) <-> L-ribulose 5-phosphate(2-) in the intracellular. L-ribulose-5-phosphate 4-epimerase (EC 5.1.3.4), encoded by CDR20291_0034 or CDR20291_2176 or MetaCyc_GJP4_2254_MONOMER. KEGG R05850.
- H2O + NADP(+) + 2,5-dioxopentanoate <-> 2 H(+) + 2-oxoglutarate + NADPH in the intracellular. 2,5-dioxopentanoate:NADP+ 5-oxidoreductase (EC 1.2.1.-, 1.2.1.26, 1.2.1.3), encoded by CDR20291_2113. KEGG R00264.
- ascorbate + Protein N(pi)-phospho-L-histidine <-> Protein histidine + L-ascorbate-6-phosphate in the intracellular. R07671 (EC 2.7.1.69), encoded by CDR20291_2439 or CDR20291_2440 or CDR20291_3490 or CDR20291_3491. KEGG R07671.
- pyruvate + 2-hydroxy-3-oxopropanoate <-> 2-dehydro-3-deoxy-D-glucarate(2-) in the intracellular. R03277 (EC 4.1.2.20), encoded by CDR20291_1924. KEGG R03277.
- pyruvate + 2-hydroxy-3-oxopropanoate <-> 5-dehydro-4-deoxy-D-glucarate(2-) in the intracellular. 5-Dehydro-4-deoxy-D-glucarate tartronate-semialdehyde-lyase (EC 4.1.2.20), encoded by CDR20291_1924. KEGG R02754.
- H2O + 5-dehydro-4-deoxy-D-glucarate(2-) <-> D-glucarate in the intracellular. D-Glucarate hydro-lyase (EC 4.2.1.40), no gene assigned. KEGG R02752.
- 3 H(+) + NADH(2-) + D-glucarate <-> D-glucurono-6,3-lactone + 2 H2O + NAD(+) in the intracellular. D-Glucuronolactone:NAD+ oxidoreductase (EC 1.2.1.3), encoded by CDR20291_2113. KEGG R02957.
- H2O + UDP-D-glucose(2-) + 2 NAD(+) <-> 3 H(+) + 2 NADH(2-) + UDP-alpha-D-glucuronate(3-) in the intracellular. UDP-glucose:NAD+ 6-oxidoreductase (EC 1.1.1.22), encoded by CDR20291_2659 or MetaCyc_GJP4_2739_MONOMER. KEGG R00286.
- H2O + 5-dehydro-4-deoxy-D-glucarate(2-) <-> D-galactarate in the intracellular. galactarate hydro-lyase (5-dehydro-4-deoxy-D-glucarate-forming) (EC 4.2.1.42), no gene assigned. KEGG R05608.